Renz2020 - GEM of Human alveolar macrophage with SARS-CoV-2 (MSBIDynamics/HMPV-Host-VBOF): Exchange and demand reactions
Organism: an organism or community that the file does not name
286 reactions.

Boundary reactions, nucleus, closed by default: 13-cis-oretn; 13-cis-retn.
Boundary reactions, lysosome, leaves the system: Asn-X-Ser/Thr; Ser-Gly/Ala-X-Gly; Ser/Thr.
Boundary reactions, cytoplasm, leaves the system: Alpha-Tocopherol; Alpha-Tocotrienol; Beta-Tocopherol; 2-keto-3-deoxy-D-glycero-D-galactononic acid; Spermine; yvite.
Boundary reactions, mitochondrion, leaves the system: DATP; DCTP; DGTP; DTTP.
Boundary reactions, nucleus, leaves the system: DATP; DCTP; DGTP; DTTP; 4-oxo-retonoic acid.
Boundary reactions, Golgi, leaves the system: DsT antigen g; ((N-acetyl-D-glucosaminyl)5-(alpha-D-mannosyl)2-beta-D-mannosyl-diacetylchitobiosyl)-L-asparagine (protein); STn antigen g; T antigen (core 1).
Boundary reactions, endoplasmic_reticulum, leaves the system: Ethanolamine phosphate; Glycophosphatidylinositol (GPI) signal sequence (C-terminal peptide); m[em]3gacpail_prot_hs; ({[(mannosyl),(phosphoethanolaminyl)]-dimannosyl},{phosphoethanolaminyl})-mannosyl-glucosaminyl-acylphosphatidylinositol-Protein (M4B).
Boundary reactions, extracellular, leaves the system: 10-Formyltetrahydrofolate; 10-formyltetrahydrofolate-[Glu](5); 10-formyltetrahydrofolate-[Glu](6); 10-formyltetrahydrofolate-[Glu](7); 11-cis-retfa; 13-cis-retnglc; 1 acyl phosphoglycerol; 1 Methylnicotinamide; 24R,25-Dihyoxyvitamin D2; 24R,25-Dihydroxyvitamin D3; 2,4 dihydroxy nitrophenol; 25-Hydroxyvitamin D2; 25-Hydroxyvitamin D3; 2 Hydroxybutyrate; 2-Methylcitrate; 3',5'-Cyclic GMP; L-3-Amino-isobutanoate; 3-Methylimidazoleacetic acid; 4hdebrisoquine c; 4-Methylpentanal; 4-Nitrophenol; 4-Nitrophenyl sulfate; 4-Pyridoxate; 5alpha-Dihydrotestosterone; 5alpha-Dihydrotestosterone glucuronide; Pentaglutamyl folate (DHF); 5-Formyltetrahydrofolate; Pentaglutamyl folate (THF); Haxglutamyl folate (DHF); 6 beta hydroxy testosterone; Hexaglutamyl folate (THF); Heptaglutamyl folate (DHF); Heptaglutamyl folate (THF); 9-cis-retfa; Clupanodonic acid; Rtotal c; R total 2 position; R total 3 position; Tyr-ggn; Type IIIA glycolipid; Type IIIAb; Acetylcholine; Sialyl (1,3) sialyl (2,6) galactosylgloboside (homo sapiens); Sialyl (2,3) sialyl (2,6) galactosylgloboside (homo sapiens); 3',8'-LD1; Disialyl galactosylgloboside (homo sapiens); VI3NeuAc-nLc6Cer; ADP; ADPribose 2'-phosphate; ADPribose; Adrenic acid; Adrenaline; Aflatoxin c; Etiocholan-3alpha-ol-17-one 3-glucuronide; 1-alkyl 2-lysoglycerol 3-phosphocholine; ala-B; ala-D; ala-L; Aldstrn c; Andrstrn c; Androsterone glucuronide; Aquacob(III)alamin; arab-L; Arachidic acid; Arachidonic acid; ascb-L; asn-L; asp-D; asp-L; ATP; Alpha-Tocopherol; Alpha-Tocotrienol; Bilirubin beta-diglucuronide; Bilirubin monoglucuronide; Bilirubin cytosol; Biocyt c; Beta-Tocopherol; CAMP; Calcitroic acid (D3); Chtn c; Carbon monoxide; Coumarin; 2H-1-Benzopyran-2-one; Creatine cytosol; Ceramide 1-phosphate; Crtsl c; Corticosterone; Cervonic acid, C22:6 n-3; Chondroitin sulfate D (GlcNAc6S-GlcA2S) proteoglycan; Chondroitin sulfate E (GalNAc4,6diS-GlcA) proteoglycan; Hydrogen cyanide; cys-L; dad-2; Diacylglycerol (homo sapiens); Docosa-4,7,10,13,16-pentaenoic acid (n-6); Debrisoquine c; Dehydroascorbate; Dehydroepiandrosterone sulfate; 7,8-Dihydrofolate; Digalactosylceramidesulfate; Dihomo-gamma-linolenic acid (n-6); 2,6 dimethylheptanoyl carnitine; Dopamine 3-O-sulfate; 8,9 epxoy aflatoxin B1; Ebastine c; Hydroxylated ebastine; Eicosatetranoic acid; Elaidic acid; Estrone 3-sulfate; fuc-L; III3Fuc-nLc6Cer; Lea glycolipid; (Gal)2 (GalNAc)1 (Glc)1 (GlcNAc)1 (LFuc)2 (Cer)1; IV3-a-NeuAc,III3-a-Fuc-nLc4Cer; IV3-a-Neu5Ac,III4-a-Fuc-Lc4Cer; Ley glycolipid; V3Fuc,III3Fuc-nLc6Cer; (Gal)4 (Glc)1 (GlcNAc)3 (LFuc)3 (Cer)1; (Gal)3 (Glc)1 (GlcNAc)2 (LFuc)3 (Cer)1; Leb glycolipid; Lacto-N-fucopentaosyl III ceramide; (Gal)3 (Glc)1 (GlcNAc)1 (LFuc)2 (Cer)1; Fucosyl galactosylgloboside (homo sapiens); Gal-GlcNAc-Gal globoside (homo sapiens); (Gal)3 (Glc)1 (GlcNAc)1 (LFuc)1 (Cer)1; (Gal)4 (Glc)1 (GlcNAc)2 (LFuc)1 (Cer)1; (Gal)6 (Glc)1 (GlcNAc)3 (LFuc)2 (Cer)1; Gal-Gal-Gal-Gal-Gal-Glc-Cer (homo sapiens); Globoside (homo sapiens); GD1beta (homo sapiens); GD1c (homo sapiens); Glycochenodeoxycholate; GDP; glu-L; 5 L Glutamyl L alanine; (S)-Glycerate; GMP; GP1c (homo sapiens); GP1c alpha (homo sapiens); GQ1b (homo sapiens); GQ1balpha (homo sapiens); GT1a (homo sapiens); Umbelliferone; 7-Hydroxy-2H-1-Benzopyran-2-one; Hexadecenoate (n-C16:1); 4,17 dihydroxy estradiol; Hexacosanoate n C260; hom-L; Heptadecanoate C170; I c; IDP; IMP.
Boundary reactions, extracellular, leaves the system: Keratan sulfate I; Keratan sulfate I, degradation product 1; Keratan sulfate II (core 2-linked); Keratan sulfate II (core 4-linked); lac-D; lac-L; Leukotriene A4 cytosol; Leukotriene B4(1-); Leukotriene C4 ER; Leukotriene D4 ER; Leukotriene E4 cytosol; Leukotriene F4 cytosol; Lignoceric acid; Lipoate; Linoelaidic acid (all trans C18:2); Lysophosphatidylcholine (homo sapiens); Monoacylglycerol 2 (homo sapiens); Metanephrine; 3-mercaptolactate-cysteine disulfide; Methylglyoxal; N-Acetyl-beta-D-glucosaminyl-1,2-alpha-D-mannosyl-1,3-(N-acetyl-beta-D-glucosaminyl-1,2-alpha-D-mannosyl-1,6)-(N-acetyl-beta-D-glucosaminyl-1,4)-beta-D-mannosyl-1,4-N-acetyl-beta-D-glucosaminyl-R; Nicotinamide adenine dinucleotide; Naphthalene; Norepinephrine; Sulfate derivative of norepinephrine; Nervonic acid; Superoxide anion; 9-O-Acetylated GD3 (homo sapiens); 9-O-Acetylated GT3 (homo sapiens); Octanoate (n-C8:0); Hydroxide ion; Naphthalene epoxide; 1-alkyl 2-acteylglycerol 3-phosphocholine (homo sapiens); Phosphatidylcholine (homo sapiens); Phosphatidylethanolamine (homo sapiens); Peptidyl-L-lysine; Phosphatidylglycerol (homo sapiens); phyQ; Phytanic acid; (R)-Pantothenate; Prgstrn c; pro-D; pro-L; Prostaglandin D2; Prostaglandin E1; Prostaglandin E2; Prostaglandin F2alpha; Phosphatidylserine (homo sapiens); Pentadecanoate C150; Fatty acid retinol; All-trans-Retinol; retinol-9-cis; retinol-cis-11; Retinoate; Retinoyl glucuronide; rib-D; PA6; De-Fuc form of PA6; Sarcosine; ser-D; ser-L; sl-L; Sphingosylphosphorylcholine (homo sapiens); Sphinganine 1 phosphate; Sphingosine 1-phosphate; Stearidonic acid C18:4, n-3; Triacylglycerol (homo sapiens); tagat-D; Thiocyanate; Tetracosahexaenoic acid, n-3; Tetracosapentaenoic acid, n-3; Tetracosapentaenoic acid, n-6; Tetracosatetraenoic acid n-6; Thiamin triphosphate; thyox-L; Timnodonic acid C20:5, n-3; Triiodothyronine; Triiodothyronine sulfate; Tststerone c; Testosterone 3-glucosiduronic acid; Thromboxane A2; Tyramine O-sulfate; tyr-L; UDP; UMP; Urate; UTP; Vaccenic acid; Vitamin D2; ergocalciferol; Calciol; (+)-Vitamin D3; Cholesterol ester; 7-alpha,24(S)-Dihydroxycholesterol; 7-alpha,25-Dihydroxycholesterol; 7-alpha,27-Dihydroxycholesterol; yvite.
Boundary reactions, extracellular, both ways: arg-L; glc-D; gln-L; his-L; ile-L; leu-L; lys-L; met-L; phe-L; thr-L; trp-L; val-L.
Boundary reactions, cytoplasm, both ways: Tyr-ggn.